Cardiolipin Biosynthesis CL(18:2(9Z,12Z)/16:0/14:0/20:3(11Z,14Z,17Z)) (SMP0216830)

Organism: Homo sapiens
Category: Metabolite Pathway / Metabolic

Summary
Cardiolipin (CL) is an important component of the inner mitochondrial membrane where it constitutes about 20% of the total lipid composition. It is essential for the optimal function of numerous enzymes that are involved in mitochondrial energy metabolism (Wikipedia). Cardiolipin biosynthesis occurs mainly in the mitochondria, but there also exists an alternative synthesis route for CDP-diacylglycerol that takes place in the endoplasmic reticulum. This second route may supplement this pathway. All membrane-localized enzymes are coloured dark green in the image. First, dihydroxyacetone phosphate (or glycerone phosphate) from glycolysis is used by the cytosolic enzyme glycerol-3-phosphate dehydrogenase [NAD(+)] to synthesize sn-glycerol 3-phosphate. Second, the mitochondrial outer membrane enzyme glycerol-3-phosphate acyltransferase esterifies an acyl-group to the sn-1 position of sn-glycerol 3-phosphate to form 1-acyl-sn-glycerol 3-phosphate (lysophosphatidic acid or LPA). Third, the enzyme 1-acyl-sn-glycerol-3-phosphate acyltransferase converts LPA into phosphatidic acid (PA or 1,2-diacyl-sn-glycerol 3-phosphate) by esterifying an acyl-group to the sn-2 position of the glycerol backbone. PA is then transferred to the inner mitochondrial membrane to continue cardiolipin synthesis. Fourth, magnesium-dependent phosphatidate cytidylyltransferase catalyzes the conversion of PA into CDP-diacylglycerol. Fifth, CDP-diacylglycerol--glycerol-3-phosphate 3-phosphatidyltransferase synthesizes phosphatidylglycerophosphate (PGP). Sixth, phosphatidylglycerophosphatase and protein-tyrosine phosphatase dephosphorylates PGP to form phosphatidylglycerol (PG). Last, cardiolipin synthase catalyzes the synthesis of cardiolipin by transferring a phosphatidyl group from a second CDP-diacylglycerol to PG. It requires a divalent metal cation cofactor.

References
PMID 16678169, PMID 21173190, PMID 22409430, PMID 18238778, PMID 16460752, PMID 24549054, PMID 7772607, PMID 14702039, PMID 17974005